Phycisphaera-mikurensis (paromita98/RECONSTRUCTION-OF-GENOME-SCALE-METABOLIC-MODEL): thiamine diphosphate biosynthesis II (Bacillus)
Organism: Phycisphaera mikurensis
3 reactions.

- 4-Methyl-5--2-phosphoethyl-thiazole + 4-Amino-2-methyl-5-diphosphomethylpyrimidine => PPi + Thiamine phosphate in the cytosol. 2-methyl-4-amino-5-hydroxymethylpyrimidine-diphosphate:4-methyl-5-(2-phosphoethyl)-thiazole 2-methyl-4-aminopyridine-5-methenyltransferase (EC 2.5.1.3), no gene assigned. KEGG R03223; MetaNetX MNXR104908.
- H+ + ATP + Thiamine phosphate => TPP + ADP in the cytosol. ATP:thiamin-phosphate phosphotransferase (EC 2.7.4.16), no gene assigned. KEGG R00617; MetaNetX MNXR104907.
- H+ + 4-Amino-2-methyl-5-diphosphomethylpyrimidine + 2-(2-Carboxy-4-methylthiazol-5-yl)ethyl phosphate => CO2 + PPi + Thiamine phosphate in the cytosol. thiamine-phosphate diphosphorylase (EC 2.5.1.3), no gene assigned.